Cardiolipin Biosynthesis CL(i-12:0/18:2(9Z,11Z)/i-24:0/a-17:0) (SMP0049431, PW050339)

Organism: Homo sapiens
Category: Disease

Steps:
1. NADH + Dihydroxyacetone phosphate + Hydrogen Ion => NAD + Glycerol 3-phosphate; catalyst: Glycerol-3-phosphate dehydrogenase [NAD(+)], cytoplasmic (GPD1)
2. Isododecanoyl-CoA + Glycerol 3-phosphate => Coenzyme A + LPA(i-12:0/0:0); catalyst: Glycerol-3-phosphate acyltransferase 1, mitochondrial (GPAM)
3. LPA(i-12:0/0:0) + (9Z,11Z)-Octadecadienoyl-CoA => Coenzyme A + PA(i-12:0/18:2(9Z,11Z)); catalyst: 1-acyl-sn-glycerol-3-phosphate acyltransferase epsilon (AGPAT5)
4. Cytidine triphosphate + PA(i-12:0/18:2(9Z,11Z)) => CDP-DG(i-12:0/18:2(9Z,11Z)) + Pyrophosphate; catalyst: Phosphatidate cytidylyltransferase 2 (CDS2); EC 2.7.7.41
5. CDP-DG(i-12:0/18:2(9Z,11Z)) + Glycerol 3-phosphate => Cytidine monophosphate + PGP(i-12:0/18:2(9Z,11Z)); catalyst: CDP-diacylglycerol--glycerol-3-phosphate 3-phosphatidyltransferase, mitochondrial (PGS1); EC 2.7.8.5
6. PGP(i-12:0/18:2(9Z,11Z)) + Water => PG(i-12:0/18:2(9Z,11Z)) + Phosphate; catalyst: Phosphatidylglycerophosphatase and protein-tyrosine phosphatase 1 (PTPMT1)
7. CDP-DG(i-24:0/a-17:0) + PG(i-12:0/18:2(9Z,11Z)) => Cytidine monophosphate + CL(i-12:0/18:2(9Z,11Z)/i-24:0/a-17:0); catalyst: Cardiolipin synthase (CRLS1)

Linked pathways:
Glycolysis via Dihydroxyacetone phosphate

Proteins:
Phosphatidate cytidylyltransferase 2 (CDS2, O95674); Cardiolipin synthase (CRLS1, Q9UJA2); CDP-diacylglycerol--glycerol-3-phosphate 3-phosphatidyltransferase, mitochondrial (PGS1, Q32NB8); Glycerol-3-phosphate acyltransferase 1, mitochondrial (GPAM, Q9HCL2); Glycerol-3-phosphate dehydrogenase [NAD(+)], cytoplasmic (GPD1, P21695); Phosphatidylglycerophosphatase and protein-tyrosine phosphatase 1 (PTPMT1, Q8WUK0); 1-acyl-sn-glycerol-3-phosphate acyltransferase epsilon (AGPAT5, Q9NUQ2)

Metabolites:
(9Z,11Z)-Octadecadienoyl-CoA; CDP-DG(i-12:0/18:2(9Z,11Z)); CDP-DG(i-24:0/a-17:0); CL(i-12:0/18:2(9Z,11Z)/i-24:0/a-17:0); Coenzyme A; Cytidine monophosphate; Cytidine triphosphate; Dihydroxyacetone phosphate; Glycerol 3-phosphate; Hydrogen Ion; Isododecanoyl-CoA; LPA(i-12:0/0:0); NAD; NADH; PA(i-12:0/18:2(9Z,11Z)); PG(i-12:0/18:2(9Z,11Z)); PGP(i-12:0/18:2(9Z,11Z)); Phosphate; Pyrophosphate; Water

Description:
Cardiolipin (CL) is an important component of the inner mitochondrial membrane where it constitutes about 20% of the total lipid composition. It is essential for the optimal function of numerous enzymes that are involved in mitochondrial energy metabolism. (Wikipedia) Cardiolipin biosynthesis occurs mainly in the mitochondria, but there also exists an alternative synthesis route for CDP-diacylglycerol that takes place in the endoplasmic reticulum. This second route may supplement this pathway. All membrane-localized enzymes are coloured dark green in the image. First, dihydroxyacetone phosphate (or glycerone phosphate) from glycolysis is used by the cytosolic enzyme glycerol-3-phosphate dehydrogenase [NAD(+)] to synthesize sn-glycerol 3-phosphate. Second, the mitochondrial outer membrane enzyme glycerol-3-phosphate acyltransferase esterifies an acyl-group to the sn-1 position of sn-glycerol 3-phosphate to form 1-acyl-sn-glycerol 3-phosphate (lysophosphatidic acid or LPA). Third, the enzyme 1-acyl-sn-glycerol-3-phosphate acyltransferase converts LPA into phosphatidic acid (PA or 1,2-diacyl-sn-glycerol 3-phosphate) by esterifying an acyl-group to the sn-2 position of the glycerol backbone. PA is then transferred to the inner mitochondrial membrane to continue cardiolipin synthesis. Fourth, magnesium-dependent phosphatidate cytidylyltransferase catalyzes the conversion of PA into CDP-diacylglycerol. Fifth, CDP-diacylglycerol--glycerol-3-phosphate 3-phosphatidyltransferase synthesizes phosphatidylglycerophosphate (PGP). Sixth, phosphatidylglycerophosphatase and protein-tyrosine phosphatase dephosphorylates PGP to form phosphatidylglycerol (PG). Last, cardiolipin synthase catalyzes the synthesis of cardiolipin by transferring a phosphatidyl group from a second CDP-diacylglycerol to PG. It requires a divalent metal cation cofactor. Newly synthesized cardiolipins undergo remodeling, a process carried out by the enzyme tafazzin. A mutated tafazzin gene disrupts this post-synthetic remodeling and causes Barth syndrome (BTHS), an X-linked human disease (PMID: 16973164). BTHS patients seem to lack acyl specificity and consequently, many potential cardiolipin species can exist (PMID: 16226238).

References:
PMID 16678169, PMID 21173190, PMID 22409430, PMID 18238778, PMID 16460752, PMID 24549054, PMID 7772607, PMID 14702039, PMID 17974005